# Ribosome - Bifidobacterium catenulatum subsp. puerorum PV20-2
KEGG pathway bka03010
Organism: Bifidobacterium catenulatum subsp. puerorum PV20-2 (Prokaryotes > Bacteria > Actinomycetota > Bifidobacterium)
The steps and any description are KEGG's general ones. This genome's genes are matched to them by orthology.
Only part of this genome's gene assignments is listed here.
Class: Genetic Information Processing > Translation

Genes:
  AH68_01915: 50S ribosomal protein L17 [K02879]
  AH68_01805: 50S ribosomal protein L22 [K02890]
  AH68_04445: 50S ribosomal protein L25 [K02897]
  AH68_01820: 50S ribosomal protein L29 [K02904]
  AH68_02450: 50S ribosomal protein L31 [K02909]
  AH68_01675: 50S ribosomal protein L33 [K02913]
  rpmJ (AH68_01895): large subunit ribosomal protein L36 [K02919]
  AH68_01905: 30S ribosomal protein S11 [K02948]
  rpsN (AH68_01845): small subunit ribosomal protein S14 [K02954]
  AH68_01825: 30S ribosomal protein S17 [K02961]
  AH68_01865: 30S ribosomal protein S5 [K02988]
  AH68_03080: 30S ribosomal protein S7 [K02992]
